Porphyrin and chlorophyll metabolism in Faecalibacterium prausnitzii 7 (metagenomic species pangenome msp_0265)
Subsystem of Gut microbiome atlas model msp_0265, a genome-scale metabolic model of Faecalibacterium prausnitzii 7 (metagenomic species pangenome msp_0265). It holds 40 reactions.
The model file names no subsystems; reactions are grouped by the subsystem or pathway that their identifiers have in BiGG, VMH, KEGG or MetaCyc, so a group may be only a fragment of its pathway.

reaction | equation | compartment | EC | gene rule | PMID
5-Aminolevulinate hydro-lyase(adding 5-aminolevulinate and | 2 5-Aminolevulinate => 2 H2O + H+ + Porphobilinogen | cytosol | 4.2.1.24 | - | -
Porphobilinogen ammonia-lyase (polymerizing) | H2O + 4 Porphobilinogen => 4 NH3 + Hydroxymethylbilane | cytosol | 2.5.1.61, 4.3.1.8 | - | -
Hydroxymethylbilane hydro-lyase(cyclizing) | Hydroxymethylbilane <=> H2O + UroporphyrinogenIII | cytosol | 4.2.1.75 | - | -
Uroporphyrinogen-III carboxy-lyase | 4 H+ + UroporphyrinogenIII <=> 4 CO2 + CoproporphyrinogenIII | cytosol | 4.1.1.37 | - | -
coproporphyrinogen-III:S-adenosyl-L-methionine | 2 S-Adenosyl-L-methionine + CoproporphyrinogenIII <=> 2 CO2 + 2 L-Methionine + ProtoporphyrinogenIX + 2 5'-Deoxyadenosine | cytosol | 1.3.99.22 | - | -
(S)-4-Amino-5-oxopentanoate 4,5-aminomutase | 5-Aminolevulinate <=> L-Glutamate1-semialdehyde | cytosol | 5.4.3.8 | - | -
L-glutamate-semialdehyde: NADP+ | NADPH + H+ + L-Glutamyl-tRNA-Glu <=> NADP + L-Glutamate1-semialdehyde + tRNA-Glu | cytosol | 1.2.1.70 | - | -
L-Glutamate:tRNA(Glu) ligase (AMP-forming) | ATP + L-Glutamate + H+ + tRNA-Glu => PPi + AMP + L-Glutamyl-tRNA-Glu | cytosol | 6.1.1.17, 6.1.1.24 | - | -
S-Adenosyl-L-methionine:uroporphyrin-III C-methyltransferase | 2 H+ + Siroheme => Sirohydrochlorin + Fe2+ | cytosol | 4.99.1.4 | - | -
S-Adenosyl-L-methionine:uroporphyrin-III C-methyltransferase | NADH + H+ + Sirohydrochlorin => NAD + Precorrin 2 | cytosol | 1.3.1.76, 2.1.1.107 | - | -
S-Adenosyl-L-methionine:precorrin-4 C20-methyltransferase | S-Adenosyl-L-methionine + H+ + Precorrin 2 <=> S-Adenosyl-homocysteine + Precorrin 3A | cytosol | 2.1.1.130 | - | -
S-Adenosyl-L-methionine:1-precorrin-6Y C5,15-methyltransferase | 2 S-Adenosyl-L-methionine + Precorrin 6B <=> CO2 + 2 S-Adenosyl-homocysteine + 2 H+ + Precorrin 8 | cytosol | 2.1.1.132 | - | -
S-Adenosyl-L-methionine:precorrin-3B C17-methyltransferase | S-Adenosyl-L-methionine + Precorrin 3B <=> S-Adenosyl-homocysteine + 2 H+ + Precorrin 4 | cytosol | 2.1.1.131 | - | -
S-adenosyl-L-methionine:precorrin-4 C11 methyltransferase | S-Adenosyl-L-methionine + Precorrin 4 <=> S-Adenosyl-homocysteine + H+ + Precorrin 5 | cytosol | 2.1.1.133 | - | -
precorrin-3B C17-methyltransferase | S-Adenosyl-L-methionine + Cobalt-precorrin 3 <=> S-Adenosyl-homocysteine + H+ + Cobalt-precorrin 4 | cytosol | 2.1.1.131 | - | -
cobalt-precorrin-4 methyltransferase | S-Adenosyl-L-methionine + Cobalt-precorrin 4 <=> S-Adenosyl-homocysteine + Cobalt-precorrin 5 | cytosol | 2.1.1.133 | - | -
rxn07587 | S-Adenosyl-homocysteine + H+ + Cobalt-precorrin 6 => S-Adenosyl-L-methionine + Cobalt-precorrin 5B | cytosol | 2.1.1.195 | - | -
S-adenosyl-L-methionine:cobalt-factor-II C20-methyltransferase | S-Adenosyl-L-methionine + Cobalt-precorrin 2 <=> S-Adenosyl-homocysteine + Cobalt-factor III | cytosol | 2.1.1.151 | - | -
rxn07586 | H+ + Acetaldehyde + Cobalt-precorrin 5B => H2O + Cobalt-precorrin 5 | cytosol | 3.7.1.12 | - | -
Precorrin 8X 11,12-methylmutase | H+ + Precorrin 8 <=> Hydrogenobyrinate | cytosol | 5.4.1.2 | - | -
rxn06887 | 2 H2O + 2 ATP + 2 L-Glutamine + Hydrogenobyrinate <=> 2 ADP + 2 Phosphate + 2 L-Glutamate + 2 H+ + Hydrogenobyrinate diamide | cytosol | 6.3.5.9 | - | -
adenosylcobyric acid synthase (glutamine-hydrolysing) | 4 H2O + 4 ATP + 4 L-Glutamine + Adenosyl cobyrinate diamide <=> 4 ADP + 4 Phosphate + 4 L-Glutamate + 4 H+ + Adenosylcobyric acid | cytosol | 6.3.5.10 | - | -
rxn06979 | 2 H2O + 2 ATP + 2 L-Glutamine + Cobyrinate <=> 2 ADP + 2 Phosphate + 2 L-Glutamate + 2 H+ + Cob(II)yrinate diamide | cytosol | 6.3.1.- | - | -
adenosylcobyric acid:(R)-1-aminopropan-2-yl phosphate ligase | ATP + (R)-1-Aminopropan-2-yl phosphate + Adenosylcobyric acid <=> ADP + Phosphate + 2 H+ + Adenosyl cobinamide phosphate | cytosol | 6.3.1.10 | - | -
Adenosyl cobinamide kinase | ADP + H+ + Adenosyl cobinamide phosphate => ATP + Adenosyl cobinamide | cytosol | 2.7.1.156 | - | -
ATP:cobinamide Cobeta-adenosyltransferase | Triphosphate + Adenosyl cobinamide => ATP + Cobinamide | cytosol | 2.5.1.17 | - | -
adenosylcobyric acid:(R)-1-aminopropan-2-ol ligase (ADP-forming) | ADP + Phosphate + H+ + Adenosyl cobinamide => ATP + 1-Aminopropan-2-ol + Adenosylcobyric acid | cytosol | 6.3.1.10 | - | -
Adenosyl cobinamide phosphate guanyltransferase | GTP + H+ + Adenosyl cobinamide phosphate <=> PPi + Adenosylcobinamide-GDP | cytosol | 2.7.7.62 | - | -
Adenosylcobalamin 5'-phosphate synthase | alpha-Ribazole + Adenosylcobinamide-GDP <=> GMP + Calomide | cytosol | 2.7.8.26 | - | -
cob(I)alamin adenosyltransferase | ATP + Cbl <=> Calomide + Triphosphate | cytosol | 2.5.1.17 | - | -
ATP:cob(I)yrinic acid-a,c-diamide Cobeta-adenosyltransferase | Triphosphate + Adenosyl cobyrinate diamide => ATP + Cob(I)yrinate diamide | cytosol | 2.5.1.17 | - | -
rxn04413 | GDP + H+ + Adenosyl cobinamide phosphate => GTP + Adenosyl cobinamide | cytosol | 2.7.1.156 | - | -
Nicotinate-nucleotide:dimethylbenzimidazole | Nicotinate ribonucleotide + Dimethylbenzimidazole <=> H+ + Niacin + alpha-Ribazole 5'-phosphate | cytosol | 2.4.2.21 | - | -
alpha-ribazole 5-phosphate phosphatase | H2O + alpha-Ribazole 5'-phosphate => Phosphate + H+ + alpha-Ribazole | cytosol | 3.1.3.73 | - | -
Uroporphyrinogen I carboxy-lyase | 4 H+ + UroporphyrinogenI <=> 4 CO2 + CoproporphyrinogenI | cytosol | 4.1.1.37 | - | -
precorrin-6Y:NADP+ oxidoreductase | NADP + Precorrin 6B <=> NADPH + H+ + Precorrin 6A | cytosol | 1.3.1.54 | - | -
sirohydrochlorin cobalt-lyase | Cobalt-precorrin 2 => 2 H+ + Co2+ + Sirohydrochlorin | cytosol | 4.99.1.3 | - | -
precorrin-6A reductase | NADPH + H+ + Cobalt-precorrin 6 <=> NADP + Cobalt-precorrin 6B | cytosol | 1.3.1.54 | - | -
precorrin-8X methylmutase | Cobalt-precorrin 8 <=> Cobyrinate | cytosol | 5.4.1.2 | - | -
L-threonine-O-3-phosphate carboxy-lyase | H+ + L-Threonine phosphate => CO2 + (R)-1-Aminopropan-2-yl phosphate | cytosol | 4.1.1.81 | - | -